Valine, leucine, and isoleucine metabolism in an organism or community that the file does not name
Subsystem of SRR9220567.asm1 (Gibbons-Lab/2021_microbiome_course_data), a genome-scale metabolic model of an organism or community that the file does not name. It holds 23 reactions and 32 genes.
The model file names no subsystems; reactions are grouped by the subsystem or pathway that their identifiers have in BiGG, VMH, KEGG or MetaCyc, so a group may be only a fragment of its pathway.

reaction | equation | compartment | EC | gene rule | PMID
3AIBT2: L 3 aminoisobutyrate transaminase | L-Alanine + (S)-Methylmalonate semialdehyde <-> L-3-Amino-isobutanoate + Pyruvate | cytosol | - | k141_71_32 | -
ACHBS: 2-aceto-2-hydroxybutanoate synthase | 2-Oxobutanoate + H+ + Pyruvate -> (S)-2-Aceto-2-hydroxybutanoate + CO2 | cytosol | 2.2.1.6 | k141_376_4 or k141_65_59 or k141_65_60 or k141_98_87 or (k141_178_37 and k141_65_59) or (k141_376_4 and k141_376_5) or (k141_376_4 and k141_65_59) or (k141_417_76 and k141_417_77) or (k141_65_59 and k141_65_60) or (k141_65_59 and k141_98_87) | -
KARA2: Ketol-acid reductoisomerase (2-Acetolactate) | (S)-2-Aceto-2-hydroxybutanoate + H+ + NADPH <-> (R)-2,3-Dihydroxy-3-methylpentanoate + NADP+ | cytosol | 1.1.1.86 | k141_376_10 | -
DHAD2: Dihydroxy-acid dehydratase (2,3-dihydroxy-3-methylpentanoate) | (R)-2,3-Dihydroxy-3-methylpentanoate -> (S)-3-Methyl-2-oxopentanoate + H2O | cytosol | 4.2.1.9 | k141_152_111 or k141_376_7 | -
ILETA: Isoleucine transaminase | 2-Oxoglutarate + L-Isoleucine <-> (S)-3-Methyl-2-oxopentanoate + L-Glutamate | cytosol | 2.6.1.42 | k141_376_6 or k141_524_98 | -
LEUTA: Leucine transaminase | 2-Oxoglutarate + L-Leucine <-> 4-Methyl-2-oxopentanoate + L-Glutamate | cytosol | 2.6.1.42, 2.6.1.6, 2.6.1.67 | k141_376_6 or k141_524_98 | -
LEUTAi: Leucine transaminase (irreversible) | 4-Methyl-2-oxopentanoate + L-Glutamate -> 2-Oxoglutarate + L-Leucine | cytosol | 2.6.1.42, 2.6.1.6, 2.6.1.67 | k141_376_6 or k141_422_47 | -
VALTA: Valine transaminase | 2-Oxoglutarate + L-Valine <-> 3-Methyl-2-oxobutanoate + L-Glutamate | cytosol | 2.6.1.42, 2.6.1.6 | k141_376_6 or k141_524_98 | -
IPPS: 2-isopropylmalate synthase | 3-Methyl-2-oxobutanoate + Acetyl-CoA + H2O -> 3-Carboxy-3-hydroxy-4-methylpentanoate + CoA + H+ | cytosol | 2.3.3.13 | k141_65_62 | -
IPPMIb: 2-isopropylmalate hydratase | 2-Isopropylmaleate + H2O <-> 3-Carboxy-3-hydroxy-4-methylpentanoate | cytosol | 4.2.1.33 | k141_65_64 or k141_65_65 or (k141_65_64 and k141_65_65) | -
VPAMTr: Valine-pyruvate aminotransferase | 3-Methyl-2-oxobutanoate + L-Alanine <-> Pyruvate + L-Valine | cytosol | 2.6.1.66 | k141_468_23 | -
ACLS: Acetolactate synthase | H+ + 2 Pyruvate -> (S)-2-Acetolactate + CO2 | cytosol | 2.2.1.6 | k141_376_4 or k141_376_8 or k141_65_59 or k141_65_60 or k141_98_87 or (k141_178_37 and k141_65_59) or (k141_376_4 and k141_376_5) or (k141_376_4 and k141_65_59) or (k141_417_76 and k141_417_77) or (k141_65_59 and k141_65_60) | -
KARA1: Ketol-acid reductoisomerase (2,3-dihydroxy-3-methylbutanoate) | (R)-2,3-Dihydroxy-3-methylbutanoate + NADP+ <-> (S)-2-Acetolactate + H+ + NADPH | cytosol | 1.1.1.383, 1.1.1.86 | k141_376_10 | -
3HBCOAHL: 3-hydroxyisobutyryl-CoA hydrolase | (S)-3-Hydroxyisobutyryl-CoA + H2O -> 3-Hydroxy-2-methylpropanoate + CoA + H+ | cytosol | 3.1.2.4 | k141_486_74 | -
DHAD1: Dihydroxy-acid dehydratase (2,3-dihydroxy-3-methylbutanoate) | (R)-2,3-Dihydroxy-3-methylbutanoate -> 3-Methyl-2-oxobutanoate + H2O | cytosol | 4.2.1.9 | k141_152_111 or k141_376_7 | -
IBHH | 2 methylbutyraldehyde + NADH <-> H+ + Isobutanol + NAD+ | cytosol | - | k141_23_25 or k141_468_5 | -
IPMD: 3-isopropylmalate dehydrogenase | 3-Carboxy-2-hydroxy-4-methylpentanoate + NAD+ -> 3-Carboxy-4-methyl-2-oxopentanoate + H+ + NADH | cytosol | 1.1.1.85 | k141_152_163 or k141_524_58 or k141_65_63 | -
OMCDC: 2-Oxo-4-methyl-3-carboxypentanoate decarboxylation | 3-Carboxy-4-methyl-2-oxopentanoate + H+ -> 4-Methyl-2-oxopentanoate + CO2 | cytosol | 1.1.1.85 | k141_524_58 or k141_65_63 (can also be spontaneous) | -
IPPMIa: 3-isopropylmalate dehydratase | 3-Carboxy-2-hydroxy-4-methylpentanoate <-> 2-Isopropylmaleate + H2O | cytosol | 4.2.1.33 | k141_65_64 or k141_65_65 or (k141_65_64 and k141_65_65) | -
IVCS: Isovaleryl CoA synthetase | 3-Methylbutanoic acid + ATP + CoA -> AMP + Isovaleryl-CoA + Diphosphate | cytosol | - | k141_283_30 | -
MMSAD1: Methylmalonate semialdehyde dehydrogenase | 2-Methyl-3-oxopropanoate + CoA + NAD+ -> CO2 + NADH + Propanoyl-CoA | cytosol | 1.2.1.27 | k141_419_79 or k141_55_30 | -
THRD_L: L-threonine deaminase | L-Threonine -> 2-Oxobutanoate + Ammonium | cytosol | 4.3.1.19 | k141_152_149 or k141_376_8 or k141_407_28 or k141_492_20 or k141_65_59 or k141_65_60 | -
ilvg: Isoleucine biosynthesi step i | 2-Oxobutanoate + Hydroxy ethyl Thiamin diphosphate -> (S)-2-Aceto-2-hydroxybutanoate + Thiamine diphosphate | cytosol | - | (k141_376_4 and k141_376_5) or (k141_417_76 and k141_417_77) or (k141_65_59 and k141_65_60) | -

Genes: k141_71_32, k141_486_74, k141_376_4, k141_65_59, k141_65_60, k141_98_87, k141_178_37, k141_376_5, k141_417_76, k141_417_77, k141_376_8, k141_152_111, k141_376_7, k141_23_25, k141_468_5, k141_376_6, k141_524_98, k141_152_163, k141_524_58, k141_65_63, k141_65_64, k141_65_65, k141_65_62, k141_283_30, k141_376_10, k141_422_47, k141_419_79, k141_55_30, k141_152_149, k141_407_28, k141_492_20, k141_468_23